KBase model GCF_000619905.2: Thiamine metabolism
Organism: Nitrosospira briensis C-128
6 reactions and 5 genes.
The model file names no subsystems; reactions are grouped by the subsystem or pathway that their identifiers have in BiGG, VMH, KEGG or MetaCyc, so a group may be only a fragment of its pathway.

reaction | equation | compartment | EC | gene rule | PMID
ATP:4-amino-5-hydroxymethyl-2-methylpyrimidine 5-phosphotransferase | ATP + Toxopyrimidine <=> ADP + H+ + 4-Amino-5-phosphomethyl-2-methylpyrimidine | cytosol | 2.7.1.49 | F822_RS08855 | -
ATP:4-amino-2-methyl-5-phosphomethylpyrimidine phosphotransferase | ATP + H+ + 4-Amino-5-phosphomethyl-2-methylpyrimidine <=> ADP + 4-Amino-2-methyl-5-diphosphomethylpyrimidine | cytosol | 2.7.4.7 | F822_RS08855 | -
2-methyl-4-amino-5-hydroxymethylpyrimidine-diphosphate:4-methyl-5-(2-phosphoethyl)-thiazole 2-methyl-4-aminopyridine-5-methenyltransferase | 4-Methyl-5--2-phosphoethyl-thiazole + 4-Amino-2-methyl-5-diphosphomethylpyrimidine <=> PPi + Thiamine phosphate | cytosol | 2.5.1.3 | F822_RS08850 | -
ATP:thiamin-phosphate phosphotransferase | ATP + H+ + Thiamine phosphate <=> ADP + TPP | cytosol | 2.7.4.16 | F822_RS07870 | -
glycine oxidase | Glycine => 3 H+ + Iminoglycine | cytosol | 1.4.3.19 | F822_RS08260 | -
1-Deoxy-D-xylulose-5-phosphate pyruvate-lyase (carboxylating) | Pyruvate + H+ + Glyceraldehyde3-phosphate => CO2 + 1-deoxy-D-xylulose5-phosphate | cytosol | 2.2.1.7 | F822_RS09040 | -

Genes: F822_RS08850, F822_RS08855, F822_RS08260, F822_RS09040, F822_RS07870